# De Novo Triacylglycerol Biosynthesis TG(18:0/22:6(4Z,7Z,10Z,13Z,16Z,19Z)/18:3(9Z,12Z,15Z)) (SMP0018857, PW019732)

Organism: Homo sapiens
Category: Metabolic

## Summary
A triglyceride (TG, triacylglycerol, TAG, or triacylglyceride) is an ester derived from glycerol and three fatty acids. Triglycerides are the main constituents of body fat in humans and other animals, as well as vegetable fat. They are also present in the blood to enable the bidirectional transference of adipose fat and blood glucose from the liver, and are a major component of human skin oils. (Wikipedia) De novo biosynthesis of triglycerides is also known as the phosphatidic acid pathway, and it is mainly associated with the liver and adipose tissue. All membrane-localized enzymes are coloured dark green in the image. First, dihydroxyacetone phosphate (or glycerone phosphate) from glycolysis is used by the cytosolic enzyme glycerol-3-phosphate dehydrogenase [NAD(+)] to synthesize sn-glycerol 3-phosphate. Second, the mitochondrial outer membrane enzyme glycerol-3-phosphate acyltransferase esterifies an acyl-group to the sn-1 position of sn-glycerol 3-phosphate to form 1-acyl-sn-glycerol 3-phosphate (lysophosphatidic acid or LPA). The next three steps are localized to the endoplasmic reticulum membrane. The enzyme 1-acyl-sn-glycerol-3-phosphate acyltransferase converts LPA into phosphatidic acid (1,2-diacyl-sn-glycerol 3-phosphate) by esterifying an acyl-group to the sn-2 position of the glycerol backbone. Next, magnesium-dependent phosphatidate phosphatase catalyzes the conversion of phosphatidic acid into diacylglycerol. Last, the enzyme diacylglycerol O-acyltransferase synthesizes triacylglycerol from diacylglycerol and a fatty acyl-CoA.

## Reactions and transport
1. NADH + Dihydroxyacetone phosphate + Hydrogen Ion => NAD + Glycerol 3-phosphate; enzyme: Glycerol-3-phosphate dehydrogenase [NAD(+)], cytoplasmic (GPD1)
2. Stearoyl-CoA + Glycerol 3-phosphate => Coenzyme A + LPA(18:0/0:0); enzyme: Glycerol-3-phosphate acyltransferase 1, mitochondrial (GPAM)
3. Docosahexaenoyl-CoA + LPA(18:0/0:0) => Coenzyme A + PA(18:0/22:6(4Z,7Z,10Z,13Z,16Z,19Z)); enzyme: 1-acyl-sn-glycerol-3-phosphate acyltransferase alpha (AGPAT1)
4. Water + PA(18:0/22:6(4Z,7Z,10Z,13Z,16Z,19Z)) => DG(18:0/22:6(4Z,7Z,10Z,13Z,16Z,19Z)/0:0) + Phosphate; enzyme: Phosphatidate phosphatase LPIN1 (LPIN1)
5. DG(18:0/22:6(4Z,7Z,10Z,13Z,16Z,19Z)/0:0) + alpha-Linolenoyl-CoA => Coenzyme A + TG(18:0/22:6(4Z,7Z,10Z,13Z,16Z,19Z)/18:3(9Z,12Z,15Z)); enzyme: Diacylglycerol O-acyltransferase 1 (DGAT1)

## Linked pathways
Glycolysis via Dihydroxyacetone phosphate

## Proteins
Glycerol-3-phosphate acyltransferase 1, mitochondrial (GPAM, Q9HCL2); Glycerol-3-phosphate dehydrogenase [NAD(+)], cytoplasmic (GPD1, P21695); 1-acyl-sn-glycerol-3-phosphate acyltransferase alpha (AGPAT1, Q99943); Diacylglycerol O-acyltransferase 1 (DGAT1, O75907); Phosphatidate phosphatase LPIN1 (LPIN1, Q14693)

## Metabolites
Coenzyme A; DG(18:0/22:6(4Z,7Z,10Z,13Z,16Z,19Z)/0:0); Dihydroxyacetone phosphate; Docosahexaenoyl-CoA; Glycerol 3-phosphate; Hydrogen Ion; LPA(18:0/0:0); NAD; NADH; PA(18:0/22:6(4Z,7Z,10Z,13Z,16Z,19Z)); Phosphate; Stearoyl-CoA; TG(18:0/22:6(4Z,7Z,10Z,13Z,16Z,19Z)/18:3(9Z,12Z,15Z)); Water; alpha-Linolenoyl-CoA

## References
PMID 18238778, PMID 21873652, PMID 16214399, PMID 8944226, PMID 24549054, PMID 7772607, PMID 14702039, PMID 17974005